# Sulfur cycle - Streptococcus cristatus
KEGG pathway soi01320
Organism: Streptococcus cristatus (Prokaryotes > Bacteria > Bacilli > Streptococcus)
Genes are placed on KEGG's reference pathway by orthology. The organism may not use every step.
Class: Pathway map

Sulfur is one of the six most common chemical elements CHNOPS that constitute living organisms. This map shows a biogeochemical cycle of sulfur compounds and how different microorganisms are responsible for chemical transformations under different environments including atmospheric, hydrospheric and lithospheric environments. Details of chemical reactions and responsible enzymes are shown in map00920 for Sulfur metabolism. Here chemical transformations are represented by KEGG modules, including sulfur reduction from elemental sulfur to hydrogen sulfide by sulfur-reducing bacteria and archaea, sulfide oxidation from hydrogen sulfide to elemental sulfur by sulfur-oxidizing phototrophs, sulfur oxidataion from thiosulfate to sulfate by sulfur-oxidizing chemotrophs, dissimilatory sulfate reduction by sulfate-reducing bacteria and archaea, and assimilatory sulfate reduction by both prokaryotes and eukaryotes excluding animals.

## Reactions
- Hydrogen sulfide => L-Cysteine. O-Acetyl-L-serine + Hydrogen sulfide <=> L-Cysteine + Acetate (R00897, EC 2.5.1.47). Catalysed by cysteine synthase: I872_06065.

## Modules complete in this genome
- Cysteine biosynthesis, serine => cysteine (M00021)
